Cardiolipin Biosynthesis CL(13:0/13:0/13:0/i-21:0) (SMP0665557)

Organism: Rattus norvegicus
Category: Metabolite Pathway / Metabolic
Propagated by homology from SMP0225044

Description:
Cardiolipin (CL) is an important component of the inner mitochondrial membrane where it constitutes about 20% of the total lipid composition. It is essential for the optimal function of numerous enzymes that are involved in mitochondrial energy metabolism (Wikipedia). Cardiolipin biosynthesis occurs mainly in the mitochondria, but there also exists an alternative synthesis route for CDP-diacylglycerol that takes place in the endoplasmic reticulum. This second route may supplement this pathway. All membrane-localized enzymes are coloured dark green in the image. First, dihydroxyacetone phosphate (or glycerone phosphate) from glycolysis is used by the cytosolic enzyme glycerol-3-phosphate dehydrogenase [NAD(+)] to synthesize sn-glycerol 3-phosphate. Second, the mitochondrial outer membrane enzyme glycerol-3-phosphate acyltransferase esterifies an acyl-group to the sn-1 position of sn-glycerol 3-phosphate to form 1-acyl-sn-glycerol 3-phosphate (lysophosphatidic acid or LPA). Third, the enzyme 1-acyl-sn-glycerol-3-phosphate acyltransferase converts LPA into phosphatidic acid (PA or 1,2-diacyl-sn-glycerol 3-phosphate) by esterifying an acyl-group to the sn-2 position of the glycerol backbone. PA is then transferred to the inner mitochondrial membrane to continue cardiolipin synthesis. Fourth, magnesium-dependent phosphatidate cytidylyltransferase catalyzes the conversion of PA into CDP-diacylglycerol. Fifth, CDP-diacylglycerol--glycerol-3-phosphate 3-phosphatidyltransferase synthesizes phosphatidylglycerophosphate (PGP). Sixth, phosphatidylglycerophosphatase and protein-tyrosine phosphatase dephosphorylates PGP to form phosphatidylglycerol (PG). Last, cardiolipin synthase catalyzes the synthesis of cardiolipin by transferring a phosphatidyl group from a second CDP-diacylglycerol to PG. It requires a divalent metal cation cofactor.

References:
PMID 15057822, PMID 22673903, PMID 15489334, PMID 15632090